# Metabolic pathways - Cyanothece sp. PCC 7425 (part 3 of 7)
KEGG pathway cyn01100
Organism: Cyanothece sp. PCC 7425 (Prokaryotes > Bacteria > Cyanobacteriota > Cyanothece)
Derived from the reference map by orthology, which does not show that the pathway is active here.

Proline biosynthesis, glutamate => proline (module M00015, complete in this genome):
Step 3: L-Glutamate 5-semialdehyde <=> (S)-1-Pyrroline-5-carboxylate. L-Glutamate 5-semialdehyde <=> (S)-1-Pyrroline-5-carboxylate + H2O (R03314). Non-enzymatic.
Step 4: (S)-1-Pyrroline-5-carboxylate <=> L-Proline. L-Proline + NADP+ <=> (S)-1-Pyrroline-5-carboxylate + NADPH + H+ (R01251, EC 1.5.1.2). Catalysed by pyrroline-5-carboxylate reductase: Cyan7425_1472.

Sulfoquinovosyldiacylglycerol (SQDG) biosynthesis, glucose-1P => SQDG (module M01048, complete in this genome):
Step 1: D-Glucose 1-phosphate <=> UDP-glucose. Reaction R00289 (Cyan7425_3932), as in step 1 of module M00854.
Step 2: UDP-glucose <=> UDP-6-sulfoquinovose. UDP-glucose + Sulfite <=> UDP-6-sulfoquinovose + H2O (R05775, EC 3.13.1.1). Catalysed by UDP-sulfoquinovose synthase: Cyan7425_0273, Cyan7425_3915.
Step 3: UDP-6-sulfoquinovose + 1,2-Diacyl-sn-glycerol <=> Sulfoquinovosyldiacylglycerol. UDP-6-sulfoquinovose + 1,2-Diacyl-sn-glycerol <=> Sulfoquinovosyldiacylglycerol + UDP (R06867). Catalysed by sulfoquinovosyltransferase: Cyan7425_4643.

GDP-Man biosynthesis, Fru-6P => GDP-Man (module M01000, complete in this genome):
Step 1: D-Fructose 6-phosphate <=> D-Mannose 6-phosphate. D-Mannose 6-phosphate <=> D-Fructose 6-phosphate (R00772, EC 5.3.1.8). Catalysed by mannose-6-phosphate isomerase: Cyan7425_3828.
Step 2: D-Mannose 6-phosphate <=> D-Mannose 1-phosphate (R01818, EC 5.4.2.8). Catalysed by mannose-1-phosphate guanylyltransferase / phosphomannomutase: Cyan7425_1501.
Step 3: D-Mannose 1-phosphate <=> GDP-mannose. GTP + D-Mannose 1-phosphate <=> Diphosphate + GDP-mannose (R00885, EC 2.7.7.13). Catalysed by mannose-1-phosphate guanylyltransferase: Cyan7425_3610; mannose-1-phosphate guanylyltransferase / phosphomannomutase: Cyan7425_1501.

Cysteine biosynthesis, serine => cysteine (module M00021, complete in this genome):
Step 1: L-Serine <=> O-Acetyl-L-serine. L-Serine + Acetyl-CoA <=> O-Acetyl-L-serine + CoA (R00586, EC 2.3.1.30). Catalysed by serine O-acetyltransferase: Cyan7425_0397, Cyan7425_4791.
Step 2: O-Acetyl-L-serine + Hydrogen sulfide <=> L-Cysteine. O-Acetyl-L-serine + Hydrogen sulfide <=> L-Cysteine + Acetate (R00897, EC 2.5.1.47). Catalysed by cysteine synthase: Cyan7425_1541, Cyan7425_2853, Cyan7425_4559, Cyan7425_5034.

Assimilatory nitrate reduction, nitrate => ammonia (module M00531, complete in this genome):
Step 1: Nitrate <=> Nitrite. Nitrite + H2O + 2 Oxidized ferredoxin <=> Nitrate + 2 Reduced ferredoxin (R00791, EC 1.7.7.2). Catalysed by ferredoxin-nitrate reductase: Cyan7425_4566.
Step 2: Nitrite <=> Ammonia. Ammonia + 2 H2O + 6 Oxidized ferredoxin <=> Nitrite + 6 Reduced ferredoxin + 6 H+ (R00790, EC 1.7.7.1). Catalysed by ferredoxin-nitrite reductase: Cyan7425_4573.

UDP-Gal biosynthesis, Gal => UDP-Gal (module M00554, complete in this genome):
Step 1: alpha-D-Galactose <=> alpha-D-Galactose 1-phosphate. ATP + alpha-D-Galactose <=> ADP + alpha-D-Galactose 1-phosphate (R01092, EC 2.7.1.6). Catalysed by galactokinase: Cyan7425_2152.
Step 2: alpha-D-Galactose 1-phosphate <=> UDP-alpha-D-galactose. UDP-glucose + alpha-D-Galactose 1-phosphate <=> D-Glucose 1-phosphate + UDP-alpha-D-galactose (R00955, EC 2.7.7.12). Catalysed by UDPglucose--hexose-1-phosphate uridylyltransferase: Cyan7425_2147.

Phosphate acetyltransferase-acetate kinase pathway, acetyl-CoA => acetate (module M00579, complete in this genome):
Step 1: Acetyl-CoA <=> Acetyl phosphate. Acetyl-CoA + Orthophosphate <=> CoA + Acetyl phosphate (R00230, EC 2.3.1.8). Catalysed by phosphate acetyltransferase: Cyan7425_4480.
Step 2: Acetyl phosphate <=> Acetate. ATP + Acetate <=> ADP + Acetyl phosphate (R00315, EC 2.7.2.1). Catalysed by acetate kinase: Cyan7425_2207.

GDP-L-Fuc biosynthesis, GDP-Man => GDP-L-Fuc (module M01016, complete in this genome):
Step 1: GDP-mannose <=> GDP-4-dehydro-6-deoxy-D-mannose. GDP-mannose <=> GDP-4-dehydro-6-deoxy-D-mannose + H2O (R00888, EC 4.2.1.47). Catalysed by GDPmannose 4,6-dehydratase: Cyan7425_0211, Cyan7425_1105.
Step 2: GDP-4-dehydro-6-deoxy-D-mannose <=> GDP-L-fucose. GDP-L-fucose + NADP+ <=> GDP-4-dehydro-6-deoxy-D-mannose + NADPH + H+ (R05692, EC 1.1.1.271). Catalysed by GDP-L-fucose synthase: Cyan7425_0212.

UDP-GlcA/GalA biosynthesis, UDP-Glc => UDP-GlcA => UDP-GalA (module M00999, complete in this genome):
Step 1: UDP-glucose <=> UDP-glucuronate. UDP-glucose + H2O + 2 NAD+ <=> UDP-glucuronate + 2 NADH + 2 H+ (R00286, EC 1.1.1.22). Catalysed by UDPglucose 6-dehydrogenase: Cyan7425_3290.
Step 2: UDP-glucuronate <=> UDP-D-galacturonate (R01385, EC 5.1.3.6). Catalysed by UDP-glucuronate 4-epimerase: Cyan7425_3805.

UDP-ManNAcA biosynthesis, UDP-GlcNAc => UDP-ManNAcA (module M01014, complete in this genome):
Step 1: UDP-N-acetyl-alpha-D-glucosamine <=> UDP-N-acetyl-D-mannosamine (R00420, EC 5.1.3.14). Catalysed by UDP-N-acetylglucosamine 2-epimerase (non-hydrolysing): Cyan7425_1542.
Step 2: UDP-N-acetyl-D-mannosamine <=> UDP-N-acetyl-D-mannosaminouronate. UDP-N-acetyl-D-mannosamine + 2 NAD+ + H2O <=> UDP-N-acetyl-D-mannosaminouronate + 2 NADH + 2 H+ (R03317, EC 1.1.1.336). Catalysed by UDP-N-acetyl-D-mannosaminuronic acid dehydrogenase: Cyan7425_3871.

UDP-Galf biosynthesis, UDP-Glc => UDP-Galf (module M01004, complete in this genome):
Step 1: UDP-glucose <=> UDP-alpha-D-galactose (R00291, EC 5.1.3.2). Catalysed by UDP-glucose 4-epimerase: Cyan7425_2184, Cyan7425_3795, Cyan7425_4827.
Step 2: UDP-alpha-D-galactose <=> UDP-alpha-D-galactofuranose (R00505, EC 5.4.99.9). Catalysed by UDP-galactopyranose mutase: Cyan7425_2020.

beta-Oxidation (module M00087, partly present):
Step 1: Palmitoyl-CoA <=> trans-Hexadec-2-enoyl-CoA. Palmitoyl-CoA + FAD <=> trans-Hexadec-2-enoyl-CoA + FADH2 (R01279, EC 1.3.99.-). Catalysed by acyl-CoA dehydrogenase: Cyan7425_3063.
Step 2: trans-Hexadec-2-enoyl-CoA <=> (S)-3-Hydroxyhexadecanoyl-CoA. Reaction R04738. No gene is listed for this step.
Step 3: (S)-3-Hydroxyhexadecanoyl-CoA <=> 3-Oxopalmitoyl-CoA. (S)-3-Hydroxyhexadecanoyl-CoA + NAD+ <=> 3-Oxopalmitoyl-CoA + NADH + H+ (R04737, EC 1.1.1.35). Catalysed by 3-hydroxyacyl-CoA dehydrogenase: Cyan7425_3065.
Step 4: 3-Oxopalmitoyl-CoA <=> Tetradecanoyl-CoA + Acetyl-CoA. Tetradecanoyl-CoA + Acetyl-CoA <=> CoA + 3-Oxopalmitoyl-CoA (R03991, EC 2.3.1.16). Catalysed by acetyl-CoA acyltransferase: Cyan7425_3064.
Step 5: Tetradecanoyl-CoA <=> trans-Tetradec-2-enoyl-CoA. Tetradecanoyl-CoA + FAD <=> trans-Tetradec-2-enoyl-CoA + FADH2 (R03990, EC 1.3.99.-). Catalysed by acyl-CoA dehydrogenase: Cyan7425_3063.
Step 6: trans-Tetradec-2-enoyl-CoA <=> (S)-3-Hydroxytetradecanoyl-CoA. Reaction R04740. No gene is listed for this step.
Step 7: (S)-3-Hydroxytetradecanoyl-CoA <=> 3-Oxotetradecanoyl-CoA. (S)-3-Hydroxytetradecanoyl-CoA + NAD+ <=> 3-Oxotetradecanoyl-CoA + NADH (R04739, EC 1.1.1.35). Catalysed by 3-hydroxyacyl-CoA dehydrogenase: Cyan7425_3065.
Step 8: 3-Oxotetradecanoyl-CoA <=> Lauroyl-CoA + Acetyl-CoA. Lauroyl-CoA + Acetyl-CoA <=> CoA + 3-Oxotetradecanoyl-CoA (R03858, EC 2.3.1.16). Catalysed by acetyl-CoA acyltransferase: Cyan7425_3064.
Step 9: Lauroyl-CoA <=> 2-trans-Dodecenoyl-CoA. Lauroyl-CoA + FAD <=> 2-trans-Dodecenoyl-CoA + FADH2 (R03857, EC 1.3.99.-). Catalysed by acyl-CoA dehydrogenase: Cyan7425_3063.
Step 10: 2-trans-Dodecenoyl-CoA <=> (S)-3-Hydroxydodecanoyl-CoA. Reaction R04170. No gene is listed for this step.
Step 11: (S)-3-Hydroxydodecanoyl-CoA <=> 3-Oxododecanoyl-CoA. (S)-3-Hydroxydodecanoyl-CoA + NAD+ <=> 3-Oxododecanoyl-CoA + NADH + H+ (R04741, EC 1.1.1.35). Catalysed by 3-hydroxyacyl-CoA dehydrogenase: Cyan7425_3065.
Step 12: 3-Oxododecanoyl-CoA <=> Decanoyl-CoA + Acetyl-CoA. Decanoyl-CoA + Acetyl-CoA <=> CoA + 3-Oxododecanoyl-CoA (R04742, EC 2.3.1.16). Catalysed by acetyl-CoA acyltransferase: Cyan7425_3064.
Step 13: Decanoyl-CoA <=> trans-Dec-2-enoyl-CoA. Decanoyl-CoA + FAD <=> trans-Dec-2-enoyl-CoA + FADH2 (R04754, EC 1.3.99.-). Catalysed by acyl-CoA dehydrogenase: Cyan7425_3063.
Step 14: trans-Dec-2-enoyl-CoA <=> (S)-Hydroxydecanoyl-CoA. Reaction R04744. No gene is listed for this step.
Step 15: (S)-Hydroxydecanoyl-CoA <=> 3-Oxodecanoyl-CoA. (S)-Hydroxydecanoyl-CoA + NAD+ <=> 3-Oxodecanoyl-CoA + NADH + H+ (R04743, EC 1.1.1.35). Catalysed by 3-hydroxyacyl-CoA dehydrogenase: Cyan7425_3065.
Step 16: 3-Oxodecanoyl-CoA <=> Octanoyl-CoA + Acetyl-CoA. Octanoyl-CoA + Acetyl-CoA <=> CoA + 3-Oxodecanoyl-CoA (R03778, EC 2.3.1.16). Catalysed by acetyl-CoA acyltransferase: Cyan7425_3064.
Step 17: Octanoyl-CoA <=> trans-Oct-2-enoyl-CoA. Octanoyl-CoA + FAD <=> trans-Oct-2-enoyl-CoA + FADH2 (R03777, EC 1.3.99.-). Catalysed by acyl-CoA dehydrogenase: Cyan7425_3063.
Step 18: trans-Oct-2-enoyl-CoA <=> (S)-3-Hydroxyoctanoyl-CoA. Reaction R04746. No gene is listed for this step.
Step 19: (S)-3-Hydroxyoctanoyl-CoA <=> 3-Oxooctanoyl-CoA. (S)-3-Hydroxyoctanoyl-CoA + NAD+ <=> 3-Oxooctanoyl-CoA + NADH + H+ (R04745, EC 1.1.1.35). Catalysed by 3-hydroxyacyl-CoA dehydrogenase: Cyan7425_3065.
Step 20: 3-Oxooctanoyl-CoA <=> Hexanoyl-CoA + Acetyl-CoA. Hexanoyl-CoA + Acetyl-CoA <=> CoA + 3-Oxooctanoyl-CoA (R04747, EC 2.3.1.16). Catalysed by acetyl-CoA acyltransferase: Cyan7425_3064.
Step 21: Hexanoyl-CoA <=> trans-Hex-2-enoyl-CoA. Hexanoyl-CoA + FAD <=> trans-Hex-2-enoyl-CoA + FADH2 (R04751, EC 1.3.99.-). Catalysed by acyl-CoA dehydrogenase: Cyan7425_3063.
Step 22: trans-Hex-2-enoyl-CoA <=> (S)-Hydroxyhexanoyl-CoA. Reaction R04749. No gene is listed for this step.
Step 23: (S)-Hydroxyhexanoyl-CoA <=> 3-Oxohexanoyl-CoA. (S)-Hydroxyhexanoyl-CoA + NAD+ <=> 3-Oxohexanoyl-CoA + NADH + H+ (R04748, EC 1.1.1.35). Catalysed by 3-hydroxyacyl-CoA dehydrogenase: Cyan7425_3065.
Step 24: 3-Oxohexanoyl-CoA <=> Butanoyl-CoA + Acetyl-CoA. Acetyl-CoA + Butanoyl-CoA <=> CoA + 3-Oxohexanoyl-CoA (R01177, EC 2.3.1.16, 2.3.1.9). Catalysed by acetyl-CoA C-acetyltransferase: Cyan7425_4054; acetyl-CoA acyltransferase: Cyan7425_3064.
Step 25: Butanoyl-CoA <=> Crotonoyl-CoA. Butanoyl-CoA + FAD <=> FADH2 + Crotonoyl-CoA (R01175, EC 1.3.99.-). Catalysed by acyl-CoA dehydrogenase: Cyan7425_3063.
Step 26: Crotonoyl-CoA <=> (S)-3-Hydroxybutanoyl-CoA. Reaction R03026. No gene is listed for this step.
Step 27: (S)-3-Hydroxybutanoyl-CoA <=> Acetoacetyl-CoA. (S)-3-Hydroxybutanoyl-CoA + NAD+ <=> Acetoacetyl-CoA + NADH + H+ (R01975, EC 1.1.1.35). Catalysed by 3-hydroxyacyl-CoA dehydrogenase: Cyan7425_3065.
Step 28: Acetoacetyl-CoA <=> Acetyl-CoA. 2 Acetyl-CoA <=> CoA + Acetoacetyl-CoA (R00238, EC 2.3.1.16, 2.3.1.9). Catalysed by acetyl-CoA C-acetyltransferase: Cyan7425_4054; acetyl-CoA acyltransferase: Cyan7425_3064.

Cobalamin biosynthesis, anaerobic, uroporphyrinogen III => sirohydrochlorin => cobyrinate a,c-diamide (module M00924, partly present):
Step 1: Uroporphyrinogen III <=> Precorrin 2. 2 S-Adenosyl-L-methionine + Uroporphyrinogen III <=> 2 S-Adenosyl-L-homocysteine + Precorrin 2 (R03194, EC 2.1.1.107). Catalysed by uroporphyrin-III C-methyltransferase: Cyan7425_3559; uroporphyrinogen III methyltransferase / synthase: Cyan7425_4844.
Step 2: Precorrin 2 <=> Sirohydrochlorin. Reaction R03947. No gene is listed for this step.
Step 3: Sirohydrochlorin <=> Cobalt-sirohydrochlorin. Sirohydrochlorin + Cobalt ion <=> Cobalt-sirohydrochlorin + 2 H+ (R05807, EC 4.99.1.3). Catalysed by sirohydrochlorin cobaltochelatase: Cyan7425_1197, Cyan7425_3558.
Step 4: Cobalt-sirohydrochlorin <=> Cobalt-factor III. Cobalt-sirohydrochlorin + S-Adenosyl-L-methionine <=> Cobalt-factor III + S-Adenosyl-L-homocysteine (R05808, EC 2.1.1.151). Catalysed by precorrin-2/cobalt-factor-2 C20-methyltransferase: Cyan7425_1032.
Step 5: Cobalt-factor III <=> Cobalt-precorrin 4. S-Adenosyl-L-methionine + Cobalt-factor III + Reduced acceptor <=> S-Adenosyl-L-homocysteine + Cobalt-precorrin 4 + Acceptor (R11580, EC 2.1.1.272). Catalysed by cobalt-precorrin 5A hydrolase / cobalt-factor III methyltransferase / precorrin-3B C17-methyltransferase: Cyan7425_1675.
Step 6: Cobalt-precorrin 4 <=> Cobalt-precorrin 5A. Cobalt-precorrin 4 + S-Adenosyl-L-methionine <=> Cobalt-precorrin 5A + S-Adenosyl-L-homocysteine (R05810, EC 2.1.1.271). Catalysed by precorrin-4/cobalt-precorrin-4 C11-methyltransferase: Cyan7425_1887.
Step 7: Cobalt-precorrin 5A <=> Cobalt-precorrin 5B. Cobalt-precorrin 5A + H2O <=> Cobalt-precorrin 5B + Acetaldehyde (R07772, EC 3.7.1.12). Catalysed by cobalt-precorrin 5A hydrolase / cobalt-factor III methyltransferase / precorrin-3B C17-methyltransferase: Cyan7425_1675.
Step 8: Cobalt-precorrin 5B <=> Cobalt-precorrin 6. Cobalt-precorrin 5B + S-Adenosyl-L-methionine <=> Cobalt-precorrin 6 + S-Adenosyl-L-homocysteine (R07773, EC 2.1.1.195). Catalysed by cobalt-precorrin-5B (C1)-methyltransferase: Cyan7425_0295.
Step 9: Cobalt-precorrin 6 <=> Cobalt-dihydro-precorrin 6. Cobalt-precorrin 6 + NADH + H+ <=> Cobalt-dihydro-precorrin 6 + NAD+ (R05812, EC 1.3.1.106). Catalysed by precorrin-6A/cobalt-precorrin-6A reductase: Cyan7425_5134.
Step 10: Cobalt-dihydro-precorrin 6 <=> Cobalt-precorrin 7. Cobalt-dihydro-precorrin 6 + S-Adenosyl-L-methionine <=> Cobalt-precorrin 7 + S-Adenosyl-L-homocysteine + CO2 (R07774, EC 2.1.1.196). Catalysed by precorrin-6B C5,15-methyltransferase / cobalt-precorrin-6B C5,C15-methyltransferase: Cyan7425_1286; cobalt-precorrin-6B (C15)-methyltransferase: Cyan7425_5243.
Step 11: Cobalt-precorrin 7 <=> Cobalt-precorrin 8. Cobalt-precorrin 7 + S-Adenosyl-L-methionine <=> Cobalt-precorrin 8 + S-Adenosyl-L-homocysteine (R07775, EC 2.1.1.289). Catalysed by precorrin-6B C5,15-methyltransferase / cobalt-precorrin-6B C5,C15-methyltransferase: Cyan7425_1286.
Step 12: Cobalt-precorrin 8 <=> Cobyrinate (R05814, EC 5.4.99.60). Catalysed by precorrin-8X/cobalt-precorrin-8 methylmutase: Cyan7425_1281, Cyan7425_1287.
Step 13: Cobyrinate <=> Cob(II)yrinate a,c diamide. Cobyrinate + 2 L-Glutamine + 2 ATP + 2 H2O <=> Cob(II)yrinate a,c diamide + 2 L-Glutamate + 2 ADP + 2 Orthophosphate (R05815, EC 6.3.5.11). Catalysed by cobyrinic acid a,c-diamide synthase: Cyan7425_2994.

Citrate cycle (TCA cycle, Krebs cycle) (module M00009, partly present):
Step 1: Acetyl-CoA + Oxaloacetate <=> Citrate. Reaction R00351 (Cyan7425_1665), as in step 1 of module M00010.
Step 2: Citrate <=> Isocitrate. Reaction R01325 (Cyan7425_3206), as in step 2 of module M00010. Then: Reaction R01900 (Cyan7425_3206), as in step 2 of module M00010. Alternatively: Reaction R01324 (Cyan7425_3206), as in step 2 of module M00010.
Step 3: Isocitrate <=> 2-Oxoglutarate. Reaction R01899 (Cyan7425_2071), as in step 3 of module M00010. Then: Reaction R00268 (Cyan7425_2071), as in step 3 of module M00010. Alternatively: Reaction R00267 (Cyan7425_2071), as in step 3 of module M00010.
Step 4: 2-Oxoglutarate + Enzyme N6-(lipoyl)lysine => [Dihydrolipoyllysine-residue succinyltransferase] S-succinyldihydrolipoyllysine. Reaction R00621 then R03316 or R01700. No gene is listed for this step.
Step 5: [Dihydrolipoyllysine-residue succinyltransferase] S-succinyldihydrolipoyllysine => Succinyl-CoA + Enzyme N6-(dihydrolipoyl)lysine. Reaction R02570. No gene is listed for this step.
Step 6: Enzyme N6-(dihydrolipoyl)lysine <=> Enzyme N6-(lipoyl)lysine. Reaction R07618 (Cyan7425_5041), as in step 4 of module M00307.
Step 7: Succinyl-CoA <=> Succinate. Reaction R00405 or R00432 or R00727 or R10343. No gene is listed for this step.
Step 8: Succinate <=> Fumarate. Quinone + Succinate <=> Hydroquinone + Fumarate (R02164, EC 1.3.5.1). Catalysed by succinate dehydrogenase flavoprotein subunit: Cyan7425_1569; succinate dehydrogenase iron-sulfur subunit: Cyan7425_1283; succinate dehydrogenase cytochrome b subunit: Cyan7425_2526.
Step 9: Fumarate <=> (S)-Malate. (S)-Malate <=> Fumarate + H2O (R01082, EC 4.2.1.2). Catalysed by fumarate hydratase, class II: Cyan7425_2731.
Step 10: (S)-Malate <=> Oxaloacetate. (S)-Malate + Quinone <=> Oxaloacetate + Hydroquinone (R00361, EC 1.1.5.4). Catalysed by malate dehydrogenase (quinone): Cyan7425_3629.

Tocopherol/tocotorienol biosynthesis, homogentisate + phytyl/geranylgeranyl-PP => tocopherol/tocotorienol (module M00112, partly present):
Step 1: Phytyl diphosphate + Homogentisate <=> 2-Methyl-6-phytylquinol. Phytyl diphosphate + Homogentisate <=> 2-Methyl-6-phytylquinol + Diphosphate + CO2 (R07500, EC 2.5.1.115). Catalysed by homogentisate phytyltransferase / homogentisate geranylgeranyltransferase: Cyan7425_0726.
Step 2: 2-Methyl-6-phytylquinol <=> 2,3-Dimethyl-5-phytylquinol. Reaction R07501. No gene is listed for this step.
Step 3: 2,3-Dimethyl-5-phytylquinol <=> gamma-Tocopherol (R07502, EC 5.5.1.24). Catalysed by tocopherol cyclase: Cyan7425_2596.
Step 4: gamma-Tocopherol <=> alpha-Tocopherol. S-Adenosyl-L-methionine + gamma-Tocopherol <=> S-Adenosyl-L-homocysteine + alpha-Tocopherol (R07236, EC 2.1.1.95). Catalysed by tocopherol O-methyltransferase: Cyan7425_3207.
Step 5: From the product of step 1: 2-Methyl-6-phytylquinol <=> delta-Tocopherol (R07503, EC 5.5.1.24). Catalysed by tocopherol cyclase: Cyan7425_2596.
Step 6: delta-Tocopherol <=> beta-Tocopherol. delta-Tocopherol + S-Adenosyl-L-methionine <=> beta-Tocopherol + S-Adenosyl-L-homocysteine (R07504, EC 2.1.1.95). Catalysed by tocopherol O-methyltransferase: Cyan7425_3207.
Step 7: From the substrate of step 1: Geranylgeranyl diphosphate + Homogentisate <=> 6-Geranylgeranyl-2-methylbenzene-1,4-diol. Geranylgeranyl diphosphate + Homogentisate <=> Diphosphate + 6-Geranylgeranyl-2-methylbenzene-1,4-diol + CO2 (R10708, EC 2.5.1.116). Catalysed by homogentisate phytyltransferase / homogentisate geranylgeranyltransferase: Cyan7425_0726.
Step 8: 6-Geranylgeranyl-2-methylbenzene-1,4-diol <=> 6-Geranylgeranyl-2,3-dimethylbenzene-1,4-diol. Reaction R10710. No gene is listed for this step.
Step 9: 6-Geranylgeranyl-2,3-dimethylbenzene-1,4-diol <=> gamma-Tocotrienol. gamma-Tocotrienol <=> 6-Geranylgeranyl-2,3-dimethylbenzene-1,4-diol (R10624, EC 5.5.1.24). Catalysed by tocopherol cyclase: Cyan7425_2596.
Step 10: gamma-Tocotrienol <=> alpha-Tocotrienol. S-Adenosyl-L-methionine + gamma-Tocotrienol <=> S-Adenosyl-L-homocysteine + alpha-Tocotrienol (R10491, EC 2.1.1.95). Catalysed by tocopherol O-methyltransferase: Cyan7425_3207.
Step 11: From the product of step 7: 6-Geranylgeranyl-2-methylbenzene-1,4-diol <=> delta-Tocotrienol. delta-Tocotrienol <=> 6-Geranylgeranyl-2-methylbenzene-1,4-diol (R10623, EC 5.5.1.24). Catalysed by tocopherol cyclase: Cyan7425_2596.
Step 12: delta-Tocotrienol <=> beta-Tocotrienol. S-Adenosyl-L-methionine + delta-Tocotrienol <=> S-Adenosyl-L-homocysteine + beta-Tocotrienol (R10492, EC 2.1.1.95). Catalysed by tocopherol O-methyltransferase: Cyan7425_3207.

Tetrahydrofolate biosynthesis, GTP => THF (module M00126, partly present):
Step 1: GTP <=> Formamidopyrimidine nucleoside triphosphate. Reaction R00428 (Cyan7425_0402), as in step 1 of module M00988.
Step 2: Formamidopyrimidine nucleoside triphosphate <=> 2,5-Diaminopyrimidine nucleoside triphosphate. Reaction R05046 (Cyan7425_0402), as in step 2 of module M00988.
Step 3: 2,5-Diaminopyrimidine nucleoside triphosphate <=> 2,5-Diamino-6-(5'-triphosphoryl-3',4'-trihydroxy-2'-oxopentyl)-amino-4-oxopyrimidine. Reaction R05048 (Cyan7425_0402), as in step 3 of module M00988.
Step 4: 2,5-Diamino-6-(5'-triphosphoryl-3',4'-trihydroxy-2'-oxopentyl)-amino-4-oxopyrimidine <=> 7,8-Dihydroneopterin 3'-triphosphate. Reaction R04639 (Cyan7425_0402), as in step 4 of module M00988.
Step 5: 7,8-Dihydroneopterin 3'-triphosphate <=> Dihydroneopterin phosphate. Reaction R04638. No gene is listed for this step.
Step 6: Dihydroneopterin phosphate <=> 7,8-Dihydroneopterin. Reaction R04621. No gene is listed for this step.
* Alternative to steps 5-6: 7,8-Dihydroneopterin 3'-triphosphate <=> 7,8-Dihydroneopterin. 7,8-Dihydroneopterin 3'-triphosphate + 3 H2O <=> 7,8-Dihydroneopterin + 3 Orthophosphate (R04620, EC 3.1.3.1). Catalysed by alkaline phosphatase D: Cyan7425_1386.
Step 7: 7,8-Dihydroneopterin <=> 6-(Hydroxymethyl)-7,8-dihydropterin. 7,8-Dihydroneopterin <=> Glycolaldehyde + 6-(Hydroxymethyl)-7,8-dihydropterin (R03504, EC 4.1.2.25). Catalysed by 7,8-dihydroneopterin aldolase/epimerase/oxygenase: Cyan7425_1072.
Step 8: 6-(Hydroxymethyl)-7,8-dihydropterin <=> 6-Hydroxymethyl-7,8-dihydropterin diphosphate. ATP + 6-(Hydroxymethyl)-7,8-dihydropterin <=> AMP + 6-Hydroxymethyl-7,8-dihydropterin diphosphate (R03503, EC 2.7.6.3). Catalysed by 2-amino-4-hydroxy-6-hydroxymethyldihydropteridine diphosphokinase: Cyan7425_0236.
Step 9: From the product of step 7: 6-(Hydroxymethyl)-7,8-dihydropterin <=> Dihydropteroate. 6-(Hydroxymethyl)-7,8-dihydropterin + 4-Aminobenzoate <=> Dihydropteroate + H2O (R03066, EC 2.5.1.15). Catalysed by dihydropteroate synthase: Cyan7425_2076.
Step 10: From the product of step 8: 6-Hydroxymethyl-7,8-dihydropterin diphosphate <=> Dihydropteroate. 6-Hydroxymethyl-7,8-dihydropterin diphosphate + 4-Aminobenzoate <=> Diphosphate + Dihydropteroate (R03067, EC 2.5.1.15). Catalysed by dihydropteroate synthase: Cyan7425_2076.
Step 11: Dihydropteroate <=> Dihydrofolate. ATP + Dihydropteroate + L-Glutamate <=> ADP + Orthophosphate + Dihydrofolate (R02237, EC 6.3.2.12, 6.3.2.17). Catalysed by dihydrofolate synthase / folylpolyglutamate synthase: Cyan7425_4359.
Step 12: Dihydrofolate <=> Tetrahydrofolate. Reaction R00936 or R00939. No gene is listed for this step.

Histidine biosynthesis, PRPP => histidine (module M00026, partly present):
Step 1: 5-Phospho-alpha-D-ribose 1-diphosphate <=> 1-(5-Phospho-D-ribosyl)-ATP. 1-(5-Phospho-D-ribosyl)-ATP + Diphosphate <=> ATP + 5-Phospho-alpha-D-ribose 1-diphosphate (R01071, EC 2.4.2.17). Catalysed by ATP phosphoribosyltransferase: Cyan7425_3496; ATP phosphoribosyltransferase regulatory subunit: Cyan7425_3900.
Step 2: 1-(5-Phospho-D-ribosyl)-ATP <=> Phosphoribosyl-AMP. 1-(5-Phospho-D-ribosyl)-ATP + H2O <=> Phosphoribosyl-AMP + Diphosphate (R04035, EC 3.6.1.31). Catalysed by phosphoribosyl-AMP cyclohydrolase / phosphoribosyl-ATP pyrophosphohydrolase: Cyan7425_1655.
Step 3: Phosphoribosyl-AMP <=> 5-(5-Phospho-D-ribosylaminoformimino)-1-(5-phosphoribosyl)-imidazole-4-carboxamide. Phosphoribosyl-AMP + H2O <=> 5-(5-Phospho-D-ribosylaminoformimino)-1-(5-phosphoribosyl)-imidazole-4-carboxamide (R04037, EC 3.5.4.19). Catalysed by phosphoribosyl-AMP cyclohydrolase / phosphoribosyl-ATP pyrophosphohydrolase: Cyan7425_1655.
Step 4: 5-(5-Phospho-D-ribosylaminoformimino)-1-(5-phosphoribosyl)-imidazole-4-carboxamide <=> N-(5'-Phospho-D-1'-ribulosylformimino)-5-amino-1-(5''-phospho-D-ribosyl)-4-imidazolecarboxamide (R04640, EC 5.3.1.16). Catalysed by phosphoribosylformimino-5-aminoimidazole carboxamide ribotide isomerase: Cyan7425_2496, Cyan7425_3966.
Step 5: N-(5'-Phospho-D-1'-ribulosylformimino)-5-amino-1-(5''-phospho-D-ribosyl)-4-imidazolecarboxamide <=> D-erythro-1-(Imidazol-4-yl)glycerol 3-phosphate. N-(5'-Phospho-D-1'-ribulosylformimino)-5-amino-1-(5''-phospho-D-ribosyl)-4-imidazolecarboxamide + L-Glutamine <=> D-erythro-1-(Imidazol-4-yl)glycerol 3-phosphate + 1-(5'-Phosphoribosyl)-5-amino-4-imidazolecarboxamide + L-Glutamate (R04558, EC 4.3.2.10). Catalysed by imidazole glycerol-phosphate synthase subunit HisF: Cyan7425_2783; imidazole glycerol-phosphate synthase subunit HisH: Cyan7425_3947.
Step 6: D-erythro-1-(Imidazol-4-yl)glycerol 3-phosphate <=> 3-(Imidazol-4-yl)-2-oxopropyl phosphate. D-erythro-1-(Imidazol-4-yl)glycerol 3-phosphate <=> 3-(Imidazol-4-yl)-2-oxopropyl phosphate + H2O (R03457, EC 4.2.1.19). Catalysed by imidazoleglycerol-phosphate dehydratase: Cyan7425_4906.
Step 7: 3-(Imidazol-4-yl)-2-oxopropyl phosphate <=> L-Histidinol phosphate. L-Histidinol phosphate + 2-Oxoglutarate <=> 3-(Imidazol-4-yl)-2-oxopropyl phosphate + L-Glutamate (R03243, EC 2.6.1.9). Catalysed by histidinol-phosphate aminotransferase: Cyan7425_2316.
Step 8: L-Histidinol phosphate <=> L-Histidinol. Reaction R03013. No gene is listed for this step.
Step 9: L-Histidinol <=> L-Histidinal. L-Histidinol + NAD+ <=> L-Histidinal + NADH + H+ (R03012, EC 1.1.1.23). Catalysed by histidinol dehydrogenase: Cyan7425_5103.
Step 10: L-Histidinal <=> L-Histidine. L-Histidinal + H2O + NAD+ <=> L-Histidine + NADH + H+ (R01163, EC 1.1.1.23). Catalysed by histidinol dehydrogenase: Cyan7425_5103.

Reductive citrate cycle (Arnon-Buchanan cycle) (module M00173, partly present):
Step 1: Acetyl-CoA <=> Pyruvate. Reaction R01196 (Cyan7425_4369), as in the alternative to steps 1-3 of module M00307. Alternatively: Reaction R10866 (Cyan7425_4369), as in the alternative to steps 1-3 of module M00307.
Step 2: Pyruvate <=> Phosphoenolpyruvate. ATP + Pyruvate + H2O <=> AMP + Phosphoenolpyruvate + Orthophosphate (R00199, EC 2.7.9.2). Catalysed by pyruvate, water dikinase: Cyan7425_2010, Cyan7425_2277, Cyan7425_4726.
Step 3: Phosphoenolpyruvate <=> Oxaloacetate. Orthophosphate + Oxaloacetate <=> H2O + Phosphoenolpyruvate + CO2 (R00345, EC 4.1.1.31). Catalysed by phosphoenolpyruvate carboxylase: Cyan7425_2220.
Step 4: Oxaloacetate <=> (S)-Malate. Reaction R00342. No gene is listed for this step.
Step 5: (S)-Malate <=> Fumarate. Reaction R01082 (Cyan7425_2731), as in step 9 of module M00009.
Step 6: Fumarate <=> Succinate. Reaction R02164 (Cyan7425_1569, Cyan7425_1283, Cyan7425_2526), as in step 8 of module M00009.
Step 7: Succinate <=> Succinyl-CoA. Reaction R00405. No gene is listed for this step.
Step 8: Succinyl-CoA <=> 2-Oxoglutarate. Reaction R01197. No gene is listed for this step.
Step 9: 2-Oxoglutarate <=> Isocitrate. Reaction R00267 (Cyan7425_2071), as in step 3 of module M00010.
Step 10: Isocitrate <=> cis-Aconitate. Reaction R01900 (Cyan7425_3206), as in step 2 of module M00010.
Step 11: cis-Aconitate <=> Citrate. Reaction R01325 (Cyan7425_3206), as in step 2 of module M00010.
Step 12: Citrate <=> (3S)-Citryl-CoA. Reaction R01322. No gene is listed for this step.
Step 13: (3S)-Citryl-CoA <=> Oxaloacetate + Acetyl-CoA. Reaction R00354. No gene is listed for this step.

Phylloquinone biosynthesis, chorismate (+ phytyl-PP) => phylloquinol (module M00932, partly present):
Step 1: Chorismate <=> Isochorismate (R01717, EC 5.4.4.2). Catalysed by menaquinone-specific isochorismate synthase: Cyan7425_5120.
Step 2: Isochorismate <=> 2-Succinyl-5-enolpyruvyl-6-hydroxy-3-cyclohexene-1-carboxylate. Isochorismate + 2-Oxoglutarate <=> 2-Succinyl-5-enolpyruvyl-6-hydroxy-3-cyclohexene-1-carboxylate + CO2 (R08165, EC 2.2.1.9). Catalysed by 2-succinyl-5-enolpyruvyl-6-hydroxy-3-cyclohexene-1-carboxylate synthase: Cyan7425_4123.
Step 3: 2-Succinyl-5-enolpyruvyl-6-hydroxy-3-cyclohexene-1-carboxylate <=> (1R,6R)-6-Hydroxy-2-succinylcyclohexa-2,4-diene-1-carboxylate. 2-Succinyl-5-enolpyruvyl-6-hydroxy-3-cyclohexene-1-carboxylate <=> (1R,6R)-6-Hydroxy-2-succinylcyclohexa-2,4-diene-1-carboxylate + Pyruvate (R08166, EC 4.2.99.20). Catalysed by 2-succinyl-6-hydroxy-2,4-cyclohexadiene-1-carboxylate synthase: Cyan7425_3399.
Step 4: (1R,6R)-6-Hydroxy-2-succinylcyclohexa-2,4-diene-1-carboxylate <=> 2-Succinylbenzoate. 2-Succinylbenzoate + H2O <=> (1R,6R)-6-Hydroxy-2-succinylcyclohexa-2,4-diene-1-carboxylate (R04031, EC 4.2.1.113). Catalysed by o-succinylbenzoate synthase: Cyan7425_2232.
Step 5: 2-Succinylbenzoate <=> 2-Succinylbenzoyl-CoA. ATP + 2-Succinylbenzoate + CoA <=> AMP + Diphosphate + 2-Succinylbenzoyl-CoA (R04030, EC 6.2.1.26). Catalysed by o-succinylbenzoate---CoA ligase: Cyan7425_2233.
Step 6: 2-Succinylbenzoyl-CoA <=> 1,4-Dihydroxy-2-naphthoyl-CoA. 2-Succinylbenzoyl-CoA <=> 1,4-Dihydroxy-2-naphthoyl-CoA + H2O (R07263, EC 4.1.3.36). Catalysed by naphthoate synthase: Cyan7425_4674.
Step 7: 1,4-Dihydroxy-2-naphthoyl-CoA <=> 1,4-Dihydroxy-2-naphthoate. Reaction R07262. No gene is listed for this step.
Step 8: 1,4-Dihydroxy-2-naphthoate <=> 2-Carboxy-1,4-naphthoquinone. Reaction R12254. No gene is listed for this step.
Step 9: 2-Carboxy-1,4-naphthoquinone + Phytyl diphosphate <=> 2-Phytyl-1,4-naphthoquinone. Phytyl diphosphate + 2-Carboxy-1,4-naphthoquinone <=> 2-Phytyl-1,4-naphthoquinone + Diphosphate + CO2 (R12255, EC 2.5.1.130). Catalysed by 2-carboxy-1,4-naphthoquinone phytyltransferase: Cyan7425_5119.
Step 10: 2-Phytyl-1,4-naphthoquinone <=> Demethylphylloquinol. 2-Phytyl-1,4-naphthoquinone + NADPH + H+ <=> Demethylphylloquinol + NADP+ (R11061, EC 1.6.5.12). Catalysed by demethylphylloquinone reductase: Cyan7425_1446.
Step 11: Demethylphylloquinol <=> Phylloquinol. Demethylphylloquinol + S-Adenosyl-L-methionine <=> Phylloquinol + S-Adenosyl-L-homocysteine (R04994, EC 2.1.1.329). Catalysed by demethylphylloquinol methyltransferase: Cyan7425_2785.

Cobalamin biosynthesis, aerobic, uroporphyrinogen III => precorrin 2 => cobyrinate a,c-diamide (module M00925, partly present):
Step 1: Uroporphyrinogen III <=> Precorrin 2. Reaction R03194 (Cyan7425_3559, Cyan7425_4844), as in step 1 of module M00924.
Step 2: Precorrin 2 <=> Precorrin 3A. S-Adenosyl-L-methionine + Precorrin 2 <=> S-Adenosyl-L-homocysteine + Precorrin 3A + H+ (R03948, EC 2.1.1.130). Catalysed by precorrin-2/cobalt-factor-2 C20-methyltransferase: Cyan7425_1032.
Step 3: Precorrin 3A <=> Precorrin 3B. Reaction R05217. No gene is listed for this step.
Step 4: Precorrin 3B <=> Precorrin 4. S-Adenosyl-L-methionine + Precorrin 3B <=> S-Adenosyl-L-homocysteine + Precorrin 4 (R05180, EC 2.1.1.131). Catalysed by cobalt-precorrin 5A hydrolase / cobalt-factor III methyltransferase / precorrin-3B C17-methyltransferase: Cyan7425_1675.
Step 5: Precorrin 4 <=> Precorrin 5. S-Adenosyl-L-methionine + Precorrin 4 <=> S-Adenosyl-L-homocysteine + Precorrin 5 (R05181, EC 2.1.1.133). Catalysed by precorrin-4/cobalt-precorrin-4 C11-methyltransferase: Cyan7425_1887.
Step 6: Precorrin 5 <=> Precorrin 6X. Reaction R05219. No gene is listed for this step.
Step 7: Precorrin 6X <=> Precorrin 6Y. Precorrin 6Y + NADP+ <=> Precorrin 6X + NADPH + H+ (R05150, EC 1.3.1.54). Catalysed by precorrin-6A/cobalt-precorrin-6A reductase: Cyan7425_5134.
Step 8: Precorrin 6Y <=> Precorrin 8X. 2 S-Adenosyl-L-methionine + Precorrin 6Y <=> 2 S-Adenosyl-L-homocysteine + Precorrin 8X + CO2 (R05149, EC 2.1.1.132). Catalysed by precorrin-6B C5,15-methyltransferase / cobalt-precorrin-6B C5,C15-methyltransferase: Cyan7425_1286.
Step 9: Precorrin 8X <=> Hydrogenobyrinate (R05177, EC 5.4.99.61). Catalysed by precorrin-8X/cobalt-precorrin-8 methylmutase: Cyan7425_1281, Cyan7425_1287.
Step 10: Hydrogenobyrinate <=> Hydrogenobyrinate a,c diamide. Hydrogenobyrinate + 2 L-Glutamine + 2 ATP + 2 H2O <=> Hydrogenobyrinate a,c diamide + 2 Orthophosphate + 2 L-Glutamate + 2 ADP (R05224, EC 6.3.5.9). Catalysed by cobyrinic acid a,c-diamide synthase: Cyan7425_2994.
Step 11: Hydrogenobyrinate a,c diamide <=> Cob(II)yrinate a,c diamide. Hydrogenobyrinate a,c diamide + Cobalt ion + ATP + H2O <=> Cob(II)yrinate a,c diamide + Orthophosphate + ADP + H+ (R05227, EC 6.6.1.2). Catalysed by cobaltochelatase CobN: Cyan7425_2900.

Riboflavin biosynthesis, plants and bacteria, GTP => riboflavin/FMN/FAD (module M00125, partly present):
Step 1: GTP <=> 2,5-Diamino-6-(5-phospho-D-ribosylamino)pyrimidin-4(3H)-one. GTP + 4 H2O <=> Formate + 2,5-Diamino-6-(5-phospho-D-ribosylamino)pyrimidin-4(3H)-one + 2 Orthophosphate (R00425, EC 3.5.4.25). Catalysed by 3,4-dihydroxy 2-butanone 4-phosphate synthase / GTP cyclohydrolase II: Cyan7425_2537.
Step 2: 2,5-Diamino-6-(5-phospho-D-ribosylamino)pyrimidin-4(3H)-one <=> 5-Amino-6-(5'-phosphoribosylamino)uracil. 2,5-Diamino-6-(5-phospho-D-ribosylamino)pyrimidin-4(3H)-one + H2O <=> 5-Amino-6-(5'-phosphoribosylamino)uracil + Ammonia (R03459, EC 3.5.4.26). Catalysed by diaminohydroxyphosphoribosylaminopyrimidine deaminase / 5-amino-6-(5-phosphoribosylamino)uracil reductase: Cyan7425_4355.
Step 3: 5-Amino-6-(5'-phosphoribosylamino)uracil <=> 5-Amino-6-(5'-phospho-D-ribitylamino)uracil. 5-Amino-6-(5'-phospho-D-ribitylamino)uracil + NADP+ <=> 5-Amino-6-(5'-phosphoribosylamino)uracil + NADPH + H+ (R03458, EC 1.1.1.193). Catalysed by diaminohydroxyphosphoribosylaminopyrimidine deaminase / 5-amino-6-(5-phosphoribosylamino)uracil reductase: Cyan7425_4355.
